Phospholipid Biosynthesis CL(14:0/19:0cycw7/14:0/19:0cycw7) (SMP0634041)

Organism: [Bacteroides] pectinophilus ATCC 43243
Category: Metabolite Pathway / Metabolic
Propagated by homology from SMP0001067

Summary:
Phospholipids are membrane components in E. coli. The major phospholipids of E. coli are phosphatidylethanolamine, phosphatidylglycerol, and cardiolipin. All phospholipids contain sn-glycerol-3-phosphate esterified with fatty acids at the sn-1 and sn-2 positions. The reaction starts from a glycerone phosphate (dihydroxyacetone phosphate) produced in glycolysis. The glycerone phosphate is transformed into an sn-glycerol 3-phosphate (glycerol 3 phosphate) by NADPH-driven glycerol-3-phosphate dehydrogenase. sn-Glycerol 3-phosphate is transformed to a 1-acyl-sn-glycerol 3-phosphate (lysophosphatidic acid). This can be achieved by an sn-glycerol-3-phosphate acyltransferase that interacts either with a long-chain acyl-CoA or with an acyl-[acp]. The 1-acyl-sn-glycerol 3-phosphate is transformed into a 1,2-diacyl-sn-glycerol 3-phosphate (phosphatidic acid) through a 1-acylglycerol-3-phosphate O-acyltransferase. This compound is then converted into a CPD-diacylglycerol through a CTP phosphatidate cytididyltransferase. CPD-diacylglycerol can be transformed either into an L-1-phosphatidylserine or an L-1-phosphatidylglycerol-phosphate through a phosphatidylserine synthase or a phosphatidylglycerophosphate synthase, respectively. The L-1-phosphatidylserine transforms into L-1-phosphatidylethanolamine through a phosphatidylserine decarboxylase. On the other hand, L-1-phosphatidylglycerol-phosphate gets transformed into an L-1-phosphatidyl-glycerol through a phosphatidylglycerophosphatase. These 2 products combine to produce a cardiolipin and an ethanolamine. The L-1 phosphatidyl-glycerol can also interact with cardiolipin synthase resulting in a glycerol and a cardiolipin.

Reactions among these elements:
1. 2 PG(14:0/19:0cycw7) => Glycerol + CL(14:0/19:0cycw7/14:0/19:0cycw7); enzyme: cardiolipin synthase

Proteins:
Stage 0 sporulation protein A homolog; 1-acyl-sn-glycerol-3-phosphate acyltransferase; Phosphatidate cytidylyltransferase; CDP-diacylglycerol--glycerol-3-phosphate 3-phosphatidyltransferase; Uncharacterized protein; Cardiolipin synthase; Pyruvate dehydrogenase

Genes in the diagram:
BACPEC_01629, BACPEC_02665, BACPEC_01715, BACPEC_01573, BACPEC_02243, BACPEC_03142, BACPEC_01582, BACPEC_02127, BACPEC_00720, BACPEC_01084, BACPEC_02245

Metabolites:
11,12-Methyleneoctadecanoyl-CoA; acyl-[acp] ; a holo-[acyl-carrier protein]; Carbon dioxide; CDP-DG(14:0/19:0cycw7); CL(14:0/19:0cycw7/14:0/19:0cycw7); Coenzyme A; Cytidine monophosphate; Cytidine triphosphate; Dihydroxyacetone phosphate; Ethanolamine; Glycerol; Glycerol 3-phosphate; Hydrogen Ion; L-Serine; LysoPA(14:0/0:0); NADP; NADPH; PA(14:0/19:0cycw7); PE(14:0/19:0cycw7); PG(14:0/19:0cycw7); PGP(14:0/19:0cycw7); Phosphate; Phosphatidic Acid; Protein; PS(14:0/19:0cycw7); Pyrophosphate; Tetradecanoyl-CoA ; Water